One subsystem of MegaModel for ASV00155 from 3 GCFs (ModelSEED/ProjectNotebooks), a genome-scale metabolic model of an organism or community that the file does not name: 3 reactions and 5 genes.
The model file names no subsystems; reactions are grouped by the subsystem or pathway that their identifiers have in BiGG, VMH, KEGG or MetaCyc, so a group may be only a fragment of its pathway.

- L-cysteinylglycine + H2O => L-cysteine + Glycine in the cytosol. Alanyl Aminopeptidase (Cys-Gly) (EC 3.4.11.1, 3.4.11.2, 3.4.11.23, 3.4.13.-, 3.4.13.18), encoded by AW18_RS07400 or AW18_RS00305 or AW18_RS07915 or AW18_RS07915.
- L-cysteine + H2O => Hydrogen sulfide + Ammonium + Pyruvate in the cytosol. Cysteine Desulfhydrase (EC 4.4.1.1), encoded by AW18_RS06090 or AW18_RS07265.
- H2O + adenosine 3,5-bismonophosphate(4-) => AMP + phosphate in the cytosol. 3, 5-Bisphosphate Nucleotidase (EC 3.1.3.7, 3.1.3.97), no gene assigned.

Genes: AW18_RS07400, AW18_RS00305, AW18_RS07915, AW18_RS06090, AW18_RS07265

Subsystem: Cysteine Metabolism